Styrene degradation in an organism that the file does not name
Subsystem of halo_keggmodel_30 (Halo-GEM), a genome-scale metabolic model of an organism that the file does not name. It holds 5 reactions and 5 genes.

- Fumarate + Acetoacetate <-> H2O + 4-Fumarylacetoacetate in the system. 4-fumarylacetoacetate fumarylhydrolase (EC 3.7.1.2), encoded by g1650. Included by getKEGGModelFromOrganism (using HMMs)
- Oxygen + Homogentisate <-> 4-Maleylacetoacetate in the system. Homogentisate:oxygen 1,2-oxidoreductase (decyclizing) (EC 1.13.11.5), encoded by g1649. Included by getKEGGModelFromOrganism (using HMMs)
- H2O + NAD+ + Phenylacetaldehyde <-> NADH + H+ + Phenylacetic acid in the system. Phenylacetaldehyde:NAD+ oxidoreductase (EC 1.2.1.5, 1.2.1.39), encoded by g1377 or g1006. Included by getKEGGModelFromOrganism (using HMMs)
- H2O + 2-Phenylacetamide <-> Ammonia + Phenylacetic acid in the system. 2-phenylacetamide amidohydrolase (EC 3.5.1.4), encoded by g0482. Included by getKEGGModelFromOrganism (using HMMs)
- Ammonia + Acrylic acid <-> H2O + Acrylamide in the system. AMID5 (EC 3.5.1.4), encoded by g0482. Included by getKEGGModelFromOrganism (using HMMs)